376_genome (pavan-kumar-s/community_modelling): ppGpp biosynthesis
Organism: an organism or community that the file does not name
16 reactions and 4 genes.

1. ATP:2'-deoxy-5-hydroxymethylcytidine-5'-diphosphate phosphotransferase (rxn00107_c0), EC 2.7.4.6
   ATP + 2'-Deoxy-5-hydroxymethylcytidine-5'-diphosphate ⇌ ADP + 2'-Deoxy-5-hydroxymethylcytidine-5'-triphosphate  (cytosol)
   Genes: NODE_10_151721_151263
   KEGG R00139; MetaNetX MNXR106405

2. ATP:UDP phosphotransferase (rxn00117_c0), EC 2.7.4.6
   ATP + UDP ⇌ ADP + UTP  (cytosol)
   Genes: NODE_10_151721_151263
   KEGG R00156; MetaNetX MNXR101935

3. ATP:GDP phosphotransferase (rxn00237_c0), EC 2.7.4.6
   ATP + GDP ⇌ ADP + GTP  (cytosol)
   Genes: NODE_10_151721_151263
   KEGG R00330; MetaNetX MNXR96119

4. ATP:nucleoside-diphosphate phosphotransferase (rxn00238_c0), EC 2.7.4.6
   ATP + NDP ⇌ ADP + NTP  (cytosol)
   Genes: NODE_10_151721_151263
   KEGG R00331; MetaNetX MNXR106478

5. ATP:GTP 3'-diphosphotransferase (rxn00303_c0), EC 2.7.6.5
   ATP + GTP → 2 H+ + AMP + Guanosine 5'-triphosphate,3'-diphosphate  (cytosol)
   Genes: NODE_3_259734_261728 or NODE_7_276022_278145
   KEGG R00429; MetaNetX MNXR100457

6. Guanosine 3'-diphosphate 5'-triphosphate 5'-phosphohydrolase (rxn02449_c0), EC 3.6.1.40
   H2O + Guanosine 5'-triphosphate,3'-diphosphate → H+ + Phosphate + Guanosine 3',5'-bis(diphosphate)  (cytosol)
   KEGG R03409; MetaNetX MNXR100099

7. guanosine-3',5'-bis(diphosphate) 3'-diphosphohydrolase (rxn00242_c0), EC 3.1.7.2
   H2O + Guanosine 3',5'-bis(diphosphate) → PPi + GDP  (cytosol)
   Genes: NODE_3_259578_261728 or NODE_7_276022_278145
   KEGG R00336; MetaNetX MNXR103109

8. ATP:CDP phosphotransferase (rxn00409_c0), EC 2.7.4.6
   ATP + CDP ⇌ ADP + CTP  (cytosol)
   Genes: NODE_10_151721_151263
   KEGG R00570; MetaNetX MNXR101936

9. ATP:IDP phosphotransferase (rxn00515_c0), EC 2.7.4.6
   ATP + IDP ⇌ ADP + ITP  (cytosol)
   Genes: NODE_10_151721_151263
   KEGG R00722; MetaNetX MNXR101941

10. ATP:dADP phosphotransferase (rxn00839_c0), EC 2.7.4.6
   ATP + dADP ⇌ ADP + dATP  (cytosol)
   Genes: NODE_10_151721_151263
   KEGG R01137; MetaNetX MNXR101940

11. ATP:dGDP phosphotransferase (rxn01353_c0), EC 2.7.4.6
   ATP + dGDP ⇌ ADP + dGTP  (cytosol)
   Genes: NODE_10_151721_151263
   KEGG R01857; MetaNetX MNXR96118

12. ATP:dTDP phosphotransferase (rxn01512_c0), EC 2.7.4.6
   ATP + dTDP ⇌ ADP + TTP  (cytosol)
   Genes: NODE_10_151721_151263
   KEGG R02093; MetaNetX MNXR101937

13. ATP:dCDP phosphotransferase (rxn01673_c0), EC 2.7.4.6
   ATP + dCDP ⇌ ADP + dCTP  (cytosol)
   Genes: NODE_10_151721_151263
   KEGG R02326; MetaNetX MNXR101939

14. ATP:dUDP phosphotransferase (rxn01678_c0), EC 2.7.4.6
   ATP + dUDP ⇌ ADP + dUTP  (cytosol)
   Genes: NODE_10_151721_151263
   KEGG R02331; MetaNetX MNXR101938

15. ATP:dIDP phosphotransferase (rxn02517_c0), EC 2.7.4.6
   ATP + dIDP ⇌ ADP + dITP  (cytosol)
   Genes: NODE_10_151721_151263
   KEGG R03530; MetaNetX MNXR101934

16. GDP diphosphokinase (rxn08598_c0), EC 2.7.6.5
   ATP + GDP → 2 H+ + AMP + Guanosine 3',5'-bis(diphosphate)  (cytosol)
   Genes: NODE_3_259734_261728 or NODE_7_276022_278145
   MetaNetX MNXR100088

Genes: NODE_10_151721_151263, NODE_3_259578_261728, NODE_7_276022_278145, NODE_3_259734_261728